One subsystem of AGORA2 Streptococcus pneumoniae GA14373, a genome-scale metabolic model of Streptococcus pneumoniae GA14373, version 2.01: 142 reactions and 123 genes.

1. 4-aminobenzoic acid transport via proton symport
   4-Aminobenzoate [extracellular space] + H+ [extracellular space] -> 4-Aminobenzoate [cytosol] + H+ [cytosol]

2. Acetaldehyde Reversible Transport
   Acetaldehyde [extracellular space] <-> Acetaldehyde [cytosol]

3. N-acetylglucosamine transport via proton symport irreversible
   N-acetyl-D-glucosamine [extracellular space] + H+ [extracellular space] -> N-acetyl-D-glucosamine [cytosol] + H+ [cytosol]

4. N-Acetyl-D-glucosamine transport via PEP:Pyr PTS, EC 2.7.1.69
   N-acetyl-D-glucosamine [extracellular space] + Phosphoenolpyruvate [cytosol] -> N-acetyl-D-glucosamine 6-phosphate(2-) [cytosol] + Pyruvate [cytosol]
   Genes: CN81_RS11460 and CN81_RS11460 and unknown gene and CN81_RS09115

5. N-acetylneuraminic acid uptake via ABC transporter
   N-acetylneuraminate [extracellular space] + ATP [cytosol] + H2O [cytosol] -> N-acetylneuraminate [cytosol] + ADP [cytosol] + H+ [cytosol] + phosphate [cytosol]

6. acetate transporter
   Acetate [extracellular space] <-> Acetate [cytosol]

7. adenine transport in via proton symport
   Adenine [extracellular space] + H+ [extracellular space] -> Adenine [cytosol] + H+ [cytosol]

8. L-alanyl-L-aspartate transport via ABC system
   L-alanyl-L-aspartate [extracellular space] + ATP [cytosol] + H2O [cytosol] -> ADP [cytosol] + L-alanyl-L-aspartate [cytosol] + H+ [cytosol] + phosphate [cytosol]
   Genes: CN81_RS12395 or CN81_RS12405 or CN81_RS12400 or (CN81_RS05380 or CN81_RS14975 or CN81_RS12415 or CN81_RS07605 or CN81_RS10650)

9. L-alanyl-L-glutamine transport via ABC system
   L-alanyl-L-glutamine [extracellular space] + ATP [cytosol] + H2O [cytosol] -> ADP [cytosol] + L-alanyl-L-glutamine [cytosol] + H+ [cytosol] + phosphate [cytosol]
   Genes: CN81_RS12395 or CN81_RS12405 or CN81_RS12400 or (CN81_RS07605 or CN81_RS10650 or CN81_RS05380 or CN81_RS14975 or CN81_RS12415)

10. L-alanyl-L-glutamate transport via ABC system
   L-alanyl-L-glutamate [extracellular space] + ATP [cytosol] + H2O [cytosol] -> ADP [cytosol] + L-alanyl-L-glutamate [cytosol] + H+ [cytosol] + phosphate [cytosol]
   Genes: CN81_RS12395 or CN81_RS12405 or CN81_RS12400 or (CN81_RS14975 or CN81_RS05380 or CN81_RS12415 or CN81_RS07605 or CN81_RS10650)

11. L-alanylglycine transport via ABC system
   L-alanylglycine [extracellular space] + ATP [cytosol] + H2O [cytosol] -> ADP [cytosol] + L-alanylglycine [cytosol] + H+ [cytosol] + phosphate [cytosol]
   Genes: CN81_RS12395 or CN81_RS12405 or CN81_RS12400 or (CN81_RS07605 or CN81_RS10650 or CN81_RS05380 or CN81_RS14975 or CN81_RS12415)

12. L-alanyl-L-histidine transport via ABC system
   L-alanyl-L-histidine [extracellular space] + ATP [cytosol] + H2O [cytosol] -> ADP [cytosol] + L-alanyl-L-histidine [cytosol] + H+ [cytosol] + phosphate [cytosol]
   Genes: CN81_RS12395 or CN81_RS12405 or CN81_RS12400 or (CN81_RS12415 or CN81_RS05380 or CN81_RS14975 or CN81_RS10650 or CN81_RS07605)

13. L-alanyl-L-leucine transport via ABC system
   L-alanyl-L-leucine [extracellular space] + ATP [cytosol] + H2O [cytosol] -> ADP [cytosol] + L-alanyl-L-leucine [cytosol] + H+ [cytosol] + phosphate [cytosol]
   Genes: CN81_RS12395 or CN81_RS12405 or CN81_RS12400 or (CN81_RS12415 or CN81_RS05380 or CN81_RS14975 or CN81_RS10650 or CN81_RS07605)

14. L-alanyl-L-threonine transport via ABC system
   L-alanyl-L-threonine [extracellular space] + ATP [cytosol] + H2O [cytosol] -> ADP [cytosol] + L-alanyl-L-threonine [cytosol] + H+ [cytosol] + phosphate [cytosol]
   Genes: CN81_RS12395 or CN81_RS12405 or CN81_RS12400 or (CN81_RS07605 or CN81_RS10650 or CN81_RS14975 or CN81_RS05380 or CN81_RS12415)

15. L-Alanine Reversible Transport via Proton Symport
   L-alanine [extracellular space] + H+ [extracellular space] <-> L-alanine [cytosol] + H+ [cytosol]

16. arbutin transport via PEP:Pyr PTS
   Arbutin [extracellular space] + Phosphoenolpyruvate [cytosol] -> Arbutin 6-phosphate [cytosol] + Pyruvate [cytosol]
   Genes: CN81_RS06340 and CN81_RS06340 and CN81_RS09115 and unknown gene and CN81_RS06340

17. L-arabinose transport via ABC system, EC 3.6.3.17
   L-arabinose [extracellular space] + ATP [cytosol] + H2O [cytosol] -> ADP [cytosol] + L-arabinose [cytosol] + H+ [cytosol] + phosphate [cytosol]
   Genes: (CN81_RS12445 and (CN81_RS11920 or CN81_RS12435) and (CN81_RS04135 or CN81_RS12440)) or CN81_RS10930

18. L-arginine transport via ABC system, EC 3.6.3.21
   L-arginine [extracellular space] + ATP [cytosol] + H2O [cytosol] -> ADP [cytosol] + L-arginine [cytosol] + H+ [cytosol] + phosphate [cytosol]
   Genes: 760776.3.488_30.peg or 760776.3.835_30.peg

19. Y+Lat2 Utilized Transport
   L-arginine [extracellular space] + Ornithine [cytosol] <-> L-arginine [cytosol] + Ornithine [extracellular space]
   Genes: 760776.3.2178.peg

20. L arginine transport in via proton symport
   L-arginine [extracellular space] + H+ [extracellular space] -> L-arginine [cytosol] + H+ [cytosol]

21. L-asparagine reversible transport via proton symport
   L-asparagine [extracellular space] + H+ [extracellular space] <-> L-asparagine [cytosol] + H+ [cytosol]

22. L-aspartate reversible transport via proton symport
   L-aspartate [extracellular space] + H+ [extracellular space] <-> L-aspartate [cytosol] + H+ [cytosol]

23. Calcium transport via proton antiport, irreversible
   calcium(2+) [extracellular space] + H+ [cytosol] -> calcium(2+) [cytosol] + H+ [extracellular space]

24. cadmium transport out via ABC system, EC 3.6.3.3, 3.6.3.46
   ATP [cytosol] + Cadmium [cytosol] + H2O [cytosol] -> ADP [cytosol] + Cadmium [extracellular space] + H+ [cytosol] + phosphate [cytosol]
   Genes: CN81_RS06995 or CN81_RS13825

25. cadmium transport out via antiport, reversible
   Cadmium [cytosol] + H+ [extracellular space] + potassium [extracellular space] <-> Cadmium [extracellular space] + H+ [cytosol] + potassium [cytosol]
   Genes: CN81_RS12240

26. potassium transport via uniport reversible (facilitated diffusion)
   potassium [extracellular space] <-> potassium [cytosol]

27. potassium proton antiporter irreversible
   H+ [extracellular space] + potassium [cytosol] -> H+ [cytosol] + potassium [extracellular space]
   Genes: (CN81_RS04085 or CN81_RS05940) or (CN81_RS04090 or CN81_RS05945)

28. Zinc transport out via antiport
   H+ [extracellular space] + potassium [extracellular space] + Zinc [cytosol] <-> H+ [cytosol] + potassium [cytosol] + Zinc [extracellular space]
   Genes: CN81_RS12240

29. zinc transport via ABC system, EC 3.6.3.5
   ATP [cytosol] + H2O [cytosol] + Zinc [extracellular space] -> ADP [cytosol] + H+ [cytosol] + phosphate [cytosol] + Zinc [cytosol]
   Genes: CN81_RS14260 and unknown gene and CN81_RS14255

30. cellobiose transport via PEPPyr PTS
   cellobiose [extracellular space] + Phosphoenolpyruvate [cytosol] -> 6-Phospho-beta-D-glucosyl-(1,4)-D-glucose [cytosol] + Pyruvate [cytosol]
   Genes: ((CN81_RS04860 or CN81_RS11980 or CN81_RS05125 or CN81_RS13250) and (CN81_RS04870 or CN81_RS05135 or CN81_RS13240 or CN81_RS05915 or CN81_RS11995)) or (CN81_RS11985 or CN81_RS04865 or CN81_RS05115 or CN81_RS13245)

31. L-cysteinylglycine transport via ABC system
   ATP [cytosol] + L-cysteinylglycine [extracellular space] + H2O [cytosol] -> ADP [cytosol] + L-cysteinylglycine [cytosol] + H+ [cytosol] + phosphate [cytosol]
   Genes: CN81_RS12395 or CN81_RS12405 or CN81_RS12400 or (CN81_RS07605 or CN81_RS10650 or CN81_RS14975 or CN81_RS05380 or CN81_RS12415)

32. CO2 Transporter via Diffusion
   CO2 [extracellular space] <-> CO2 [cytosol]

33. cobalt transport in/out via permease (no H+)
   Co2+ [cytosol] <-> Co2+ [extracellular space]
   Genes: CN81_RS04560 or CN81_RS11790

34. L-cysteine transport via ABC system, EC 3.6.3.21
   ATP [cytosol] + L-cysteine [extracellular space] + H2O [cytosol] -> ADP [cytosol] + L-cysteine [cytosol] + H+ [cytosol] + phosphate [cytosol]
   Genes: 760776.3.198_19.peg or 760776.3.637_19.peg

35. M-diaminopimelic acid ABC transport
   meso-2,6-Diaminoheptanedioate [extracellular space] + ATP [cytosol] + H2O [cytosol] -> meso-2,6-Diaminoheptanedioate [cytosol] + ADP [cytosol] + H+ [cytosol] + phosphate [cytosol]

36. Gemcitabine (2,2-difluorodeoxycytidine) Purine nucleoside ABC transporter
   ATP [cytosol] + Gemcitabine [extracellular space] + H2O [cytosol] -> ADP [cytosol] + Gemcitabine [cytosol] + H+ [cytosol] + phosphate [cytosol]
   Genes: 760776.3.857_22.peg or 760776.3.858_23.peg or 760776.3.859_24.peg or 760776.3.860_25.peg

37. 2,2-Difluorodeoxyuridine export
   2,2-Difluorodeoxyuridine [cytosol] -> 2,2-Difluorodeoxyuridine [extracellular space]
   Genes: 760776.3.857_22.peg or 760776.3.858_23.peg or 760776.3.859_24.peg or 760776.3.860_25.peg

38. ethanol reversible transport via proton symport
   Ethanol [extracellular space] + H+ [extracellular space] <-> Ethanol [cytosol] + H+ [cytosol]

39. iron (II) transport via ABC system
   ATP [cytosol] + Fe2+ [extracellular space] + H2O [cytosol] -> ADP [cytosol] + Fe2+ [cytosol] + H+ [cytosol] + phosphate [cytosol]

40. iron (III) transport via ABC system, EC 3.6.3.30
   ATP [cytosol] + Fe3+ [extracellular space] + H2O [cytosol] -> ADP [cytosol] + Fe3+ [cytosol] + H+ [cytosol] + phosphate [cytosol]

41. Folate Transport by ABCa11
   ATP [cytosol] + Folate [cytosol] + H2O [cytosol] -> ADP [cytosol] + Folate [extracellular space] + H+ [cytosol] + phosphate [cytosol]
   Genes: 760776.3.2247_27.peg

42. formate transport via diffusion
   Formate [extracellular space] <-> Formate [cytosol]

43. D-fructose transport via PEP:Pyr PTS
   D-Fructose [extracellular space] + Phosphoenolpyruvate [cytosol] -> D-Fructose 1-phosphate [cytosol] + Pyruvate [cytosol]
   Genes: (CN81_RS07740 or CN81_RS11135) and CN81_RS09115 and unknown gene and (CN81_RS07740 or CN81_RS11135) and (CN81_RS07740 or CN81_RS11135)

44. Transport of D-Fructose via Uniport
   D-Fructose [extracellular space] <-> D-Fructose [cytosol]

45. Galactitol transport via PEP:Pyr PTS
   galactitol [extracellular space] + Phosphoenolpyruvate [cytosol] -> Galactitol 1-phosphate [cytosol] + Pyruvate [cytosol]
   Genes: unknown genes and CN81_RS09115 and unknown genes

46. D-galactose transport via ABC system, EC 3.6.3.17
   ATP [cytosol] + D-Galactose [extracellular space] + H2O [cytosol] -> ADP [cytosol] + D-Galactose [cytosol] + H+ [cytosol] + phosphate [cytosol]

47. D-glucosamine transport via PEP:Pyr PTS
   D-Glucosamine [extracellular space] + Phosphoenolpyruvate [cytosol] -> D-Glucosamine 6-phosphate [cytosol] + Pyruvate [cytosol]
   Genes: unknown gene and CN81_RS09115

48. Glycoaldehydye reversible transport
   glycolaldehyde [extracellular space] <-> glycolaldehyde [cytosol]

49. glucuronate transport in via proton symport
   D-glucuronate [extracellular space] + H+ [extracellular space] <-> D-glucuronate [cytosol] + H+ [cytosol]

50. D-glucose transport via ABC system, EC 3.6.3.17
   ATP [cytosol] + D-glucose [extracellular space] + H2O [cytosol] -> ADP [cytosol] + D-glucose [cytosol] + H+ [cytosol] + phosphate [cytosol]
   Genes: (CN81_RS12445 and (CN81_RS11920 or CN81_RS12435) and (CN81_RS12440 or CN81_RS04135)) or CN81_RS10930

51. D-glucose transport via PEP:Pyr PTS
   D-glucose [extracellular space] + Phosphoenolpyruvate [cytosol] -> D-Glucose 6-phosphate [cytosol] + Pyruvate [cytosol]
   Genes: unknown genes and CN81_RS09115 and unknown genes or (CN81_RS07125 and CN81_RS07125)

52. L-glutamine transport via ABC system, EC 3.6.3.21
   ATP [cytosol] + L-glutamine [extracellular space] + H2O [cytosol] -> ADP [cytosol] + L-glutamine [cytosol] + H+ [cytosol] + phosphate [cytosol]
   Genes: 760776.3.1243_24.peg

53. L-glutamate transport via proton symport, reversible
   L-glutamate [extracellular space] + H+ [extracellular space] <-> L-glutamate [cytosol] + H+ [cytosol]

54. Glycyl-L-asparagine transport via ABC system
   ATP [cytosol] + Glycyl-L-asparagine [extracellular space] + H2O [cytosol] -> ADP [cytosol] + Glycyl-L-asparagine [cytosol] + H+ [cytosol] + phosphate [cytosol]
   Genes: CN81_RS12395 or CN81_RS12405 or CN81_RS12400 or (CN81_RS12415 or CN81_RS05380 or CN81_RS14975 or CN81_RS10650 or CN81_RS07605)

55. Glycyl-L-aspartate transport via ABC system
   ATP [cytosol] + Glycyl-L-aspartate [extracellular space] + H2O [cytosol] -> ADP [cytosol] + Glycyl-L-aspartate [cytosol] + H+ [cytosol] + phosphate [cytosol]
   Genes: CN81_RS12395 or CN81_RS12405 or CN81_RS12400 or (CN81_RS12415 or CN81_RS05380 or CN81_RS14975 or CN81_RS10650 or CN81_RS07605)

56. Glycine betaine transport via ABC system
   ATP [cytosol] + glycine betaine [extracellular space] + H2O [cytosol] -> ADP [cytosol] + glycine betaine [cytosol] + H+ [cytosol] + phosphate [cytosol]
   Genes: CN81_RS12260 or CN81_RS12255

57. Gly-Cys ABC transporter
   ATP [cytosol] + Gly-Cys [extracellular space] + H2O [cytosol] -> ADP [cytosol] + Gly-Cys [cytosol] + H+ [cytosol] + phosphate [cytosol]
   Genes: CN81_RS12395 or CN81_RS12405 or CN81_RS12400 or (CN81_RS12415 or CN81_RS05380 or CN81_RS14975 or CN81_RS10650 or CN81_RS07605)

58. Glycerol Transport via Channel
   Glycerol [cytosol] <-> Glycerol [extracellular space]
   Genes: CN81_RS14310

59. Glycyl-L-glutamine transport via ABC system
   ATP [cytosol] + Glycyl-L-glutamine [extracellular space] + H2O [cytosol] -> ADP [cytosol] + Glycyl-L-glutamine [cytosol] + H+ [cytosol] + phosphate [cytosol]
   Genes: CN81_RS12395 or CN81_RS12405 or CN81_RS12400 or (CN81_RS10650 or CN81_RS07605 or CN81_RS12415 or CN81_RS14975 or CN81_RS05380)

60. Glycyl-L-glutamate transport via ABC system
   ATP [cytosol] + Glycyl-L-glutamate [extracellular space] + H2O [cytosol] -> ADP [cytosol] + Glycyl-L-glutamate [cytosol] + H+ [cytosol] + phosphate [cytosol]
   Genes: CN81_RS12395 or CN81_RS12405 or CN81_RS12400 or (CN81_RS10650 or CN81_RS07605 or CN81_RS12415 or CN81_RS14975 or CN81_RS05380)

61. Transport of Glycylleucine by the Apical Pept1 Amino Acid Transporters
   Glycylleucine [extracellular space] + H+ [extracellular space] -> Glycylleucine [cytosol] + H+ [cytosol]
   Genes: CN81_RS12395 or CN81_RS12405 or CN81_RS12400 or (CN81_RS10650 or CN81_RS07605 or CN81_RS12415 or CN81_RS05380 or CN81_RS14975)

62. Glycyl-L-methionine transport via ABC system
   ATP [cytosol] + Glycyl-L-methionine [extracellular space] + H2O [cytosol] -> ADP [cytosol] + Glycyl-L-methionine [cytosol] + H+ [cytosol] + phosphate [cytosol]
   Genes: CN81_RS12395 or CN81_RS12405 or CN81_RS12400 or (CN81_RS05380 or CN81_RS14975 or CN81_RS12415 or CN81_RS07605 or CN81_RS10650)

63. Glycyl-L-phenylalanine transport via ABC system
   ATP [cytosol] + Glycylphenylalanine [extracellular space] + H2O [cytosol] -> ADP [cytosol] + Glycylphenylalanine [cytosol] + H+ [cytosol] + phosphate [cytosol]
   Genes: CN81_RS12395 or CN81_RS12405 or CN81_RS12400 or (CN81_RS07605 or CN81_RS10650 or CN81_RS05380 or CN81_RS14975 or CN81_RS12415)

64. Glycyl-L-proline transport via ABC system
   ATP [cytosol] + Glycylproline [extracellular space] + H2O [cytosol] -> ADP [cytosol] + Glycylproline [cytosol] + H+ [cytosol] + phosphate [cytosol]
   Genes: CN81_RS12395 or CN81_RS12405 or CN81_RS12400 or (CN81_RS12415 or CN81_RS14975 or CN81_RS05380 or CN81_RS10650 or CN81_RS07605)

65. Glycyl-L-tyrosine transport via ABC system
   ATP [cytosol] + Glycyl-L-tyrosine [extracellular space] + H2O [cytosol] -> ADP [cytosol] + Glycyl-L-tyrosine [cytosol] + H+ [cytosol] + phosphate [cytosol]
   Genes: CN81_RS12395 or CN81_RS12405 or CN81_RS12400 or (CN81_RS07605 or CN81_RS10650 or CN81_RS05380 or CN81_RS14975 or CN81_RS12415)

66. H2O Transport via Diffusion
   H2O [extracellular space] <-> H2O [cytosol]

67. Heme transport via ABC system, EC 3.6.3.41
   ATP [cytosol] + H2O [cytosol] + Protoheme [extracellular space] -> ADP [cytosol] + H+ [cytosol] + Protoheme [cytosol] + phosphate [cytosol]

68. Mercury (Hg+2) ABC transporter
   ATP [cytosol] + H2O [cytosol] + Hg2+ [cytosol] -> ADP [cytosol] + H+ [cytosol] + Hg2+ [extracellular space] + phosphate [cytosol]
   Genes: CN81_RS06995 or CN81_RS13825

69. L-histidine reversible transport via proton symport
   H+ [extracellular space] + L-histidine [extracellular space] <-> H+ [cytosol] + L-histidine [cytosol]

70. Hydroxymethylpyrimidine transport via ABC
   4-Amino-5-hydroxymethyl-2-methylpyrimidine [extracellular space] + ATP [cytosol] + H2O [cytosol] -> 4-Amino-5-hydroxymethyl-2-methylpyrimidine [cytosol] + ADP [cytosol] + H+ [cytosol] + phosphate [cytosol]
   Genes: 760776.3.731_26.peg or 760776.3.732_27.peg or 760776.3.733_28.peg

71. L-isoleucine transport via ABC system
   ATP [cytosol] + H2O [cytosol] + L-isoleucine [extracellular space] -> ADP [cytosol] + H+ [cytosol] + L-isoleucine [cytosol] + phosphate [cytosol]
   Genes: 760776.3.759_22.peg or 760776.3.761_23.peg or 760776.3.762_26.peg or 760776.3.763_25.peg or 760776.3.764_24.peg

72. Transport of L-Isoleucine  via Diffusion
   L-isoleucine [extracellular space] <-> L-isoleucine [cytosol]
   Genes: 760776.3.196_29.peg

73. L isoleucine transport in via proton symport
   H+ [extracellular space] + L-isoleucine [extracellular space] -> H+ [cytosol] + L-isoleucine [cytosol]
   Genes: CN81_RS06540

74. Transport of L-Isoleucine  via Sodium Symport
   L-isoleucine [extracellular space] + Sodium [extracellular space] -> L-isoleucine [cytosol] + Sodium [cytosol]
   Genes: 760776.3.644_27.peg

75. Inulin import through ABC transport system
   ATP [cytosol] + H2O [cytosol] + Chicory inulin [extracellular space] -> ADP [cytosol] + H+ [cytosol] + Chicory inulin [cytosol] + phosphate [cytosol]

76. Lactose transport via PEP:Pyr PTS, EC 2.8.3.1
   Lactose [extracellular space] + Phosphoenolpyruvate [cytosol] -> Lactose 6-phosphate [cytosol] + Pyruvate [cytosol]
   Genes: (CN81_RS09155 or CN81_RS05935) or (CN81_RS09160 or CN81_RS05925) or (CN81_RS05935 or CN81_RS09155)

77. L-leucine transport via ABC system
   ATP [cytosol] + H2O [cytosol] + L-leucine [extracellular space] -> ADP [cytosol] + H+ [cytosol] + L-leucine [cytosol] + phosphate [cytosol]
   Genes: 760776.3.759_22.peg or 760776.3.761_23.peg or 760776.3.762_26.peg or 760776.3.763_25.peg or 760776.3.764_24.peg

78. L-leucine reversible transport via proton symport
   H+ [extracellular space] + L-leucine [extracellular space] <-> H+ [cytosol] + L-leucine [cytosol]
   Genes: CN81_RS06540

79. Transport of L-Leucine via Sodium Symport
   L-leucine [extracellular space] + Sodium [extracellular space] -> L-leucine [cytosol] + Sodium [cytosol]
   Genes: 760776.3.644_27.peg

80. L-lysine reversible transport via proton symport
   H+ [extracellular space] + L-lysine [extracellular space] <-> H+ [cytosol] + L-lysine [cytosol]
   Genes: 760776.3.487_23.peg

81. L-Lactate Reversible Transport via Proton Symport
   H+ [extracellular space] + L-lactate [extracellular space] <-> H+ [cytosol] + L-lactate [cytosol]

82. maltohexaose transport via ABC system
   ATP [cytosol] + H2O [cytosol] + Maltohexaose [extracellular space] -> ADP [cytosol] + H+ [cytosol] + Maltohexaose [cytosol] + phosphate [cytosol]
   Genes: CN81_RS13870 or CN81_RS13875 or CN81_RS13865

83. Maltotriose transport via ABC system, EC 3.6.3
   ATP [cytosol] + H2O [cytosol] + maltotriose [extracellular space] -> ADP [cytosol] + H+ [cytosol] + maltotriose [cytosol] + phosphate [cytosol]
   Genes: CN81_RS13870 and CN81_RS13865 and unknown gene and CN81_RS13875

84. maltose transport via ABC system, EC 3.6.3.19
   ATP [cytosol] + H2O [cytosol] + Maltose [extracellular space] -> ADP [cytosol] + H+ [cytosol] + Maltose [cytosol] + phosphate [cytosol]
   Genes: ((CN81_RS12440 or CN81_RS04135) and (CN81_RS12435 or CN81_RS11920) and CN81_RS12445) or CN81_RS10930 or (CN81_RS13875 and CN81_RS13865 and CN81_RS13870)

85. maltose transport via PEP:Pyr PTS
   Maltose [extracellular space] + Phosphoenolpyruvate [cytosol] -> Maltose 6-phosphate [cytosol] + Pyruvate [cytosol]
   Genes: CN81_RS09115 and unknown gene and CN81_RS07125 and CN81_RS07125

86. mannotriose transport via ABC transporter
   ATP [cytosol] + H2O [cytosol] + mannotriose (beta-1,4) [extracellular space] -> ADP [cytosol] + H+ [cytosol] + mannotriose (beta-1,4) [cytosol] + phosphate [cytosol]

87. D-mannose transport via PEP:Pyr PTS
   D-Mannose [extracellular space] + Phosphoenolpyruvate [cytosol] -> D-Mannose 6-phosphate [cytosol] + Pyruvate [cytosol]
   Genes: (CN81_RS05015 or CN81_RS14215) or (unknown gene and CN81_RS09115 and CN81_RS05025 and CN81_RS05025 and (CN81_RS05020 or CN81_RS14220))

88. L-methionyl-L-alanine transport via ABC system
   ATP [cytosol] + H2O [cytosol] + L-methionyl-L-alanine [extracellular space] -> ADP [cytosol] + H+ [cytosol] + L-methionyl-L-alanine [cytosol] + phosphate [cytosol]
   Genes: CN81_RS12395 or CN81_RS12405 or CN81_RS12400 or (CN81_RS12415 or CN81_RS05380 or CN81_RS14975 or CN81_RS10650 or CN81_RS07605)

89. D-methionine transport via ABC system
   ATP [cytosol] + H2O [cytosol] + D-Methionine [extracellular space] -> ADP [cytosol] + H+ [cytosol] + D-Methionine [cytosol] + phosphate [cytosol]
   Genes: CN81_RS04460 and unknown gene and CN81_RS04445

90. L-methionine S-oxide transport via ABC system
   ATP [cytosol] + H2O [cytosol] + L-Methionine Sulfoxide [extracellular space] -> ADP [cytosol] + H+ [cytosol] + L-Methionine Sulfoxide [cytosol] + phosphate [cytosol]
   Genes: CN81_RS04460 and unknown gene and CN81_RS04445

91. L-methionine R-oxide transport via ABC system
   ATP [cytosol] + H2O [cytosol] + L-methionine-R-sulfoxide [extracellular space] -> ADP [cytosol] + H+ [cytosol] + L-methionine-R-sulfoxide [cytosol] + phosphate [cytosol]
   Genes: CN81_RS04445 and CN81_RS04460 and unknown gene

92. L-methionine transport via ABC system
   ATP [cytosol] + H2O [cytosol] + L-methionine [extracellular space] -> ADP [cytosol] + H+ [cytosol] + L-methionine [cytosol] + phosphate [cytosol]
   Genes: 760776.3.1316_23.peg or 760776.3.1855_23.peg or 760776.3.1946_23.peg or 760776.3.199_25.peg or 760776.3.201_23.peg or 760776.3.202_24.peg or 760776.3.522_26.peg or 760776.3.524_27.peg or 760776.3.525_28.peg or 760776.3.699_23.peg

93. Menaquinone secretion (menaquinone 7)
   Menaquinone 7 [extracellular space] -> Menaquinone 7 [cytosol]

94. mannitol transport via PEP:Pyr PTS
   D-Mannitol [extracellular space] + Phosphoenolpyruvate [cytosol] -> D-Mannitol 1-phosphate [cytosol] + Pyruvate [cytosol]
   Genes: unknown gene and CN81_RS05530 and CN81_RS09115 and CN81_RS05530 and CN81_RS05540

95. manganese transport via ABC system, EC 3.6.3.35
   ATP [cytosol] + H2O [cytosol] + Mn2+ [extracellular space] -> ADP [cytosol] + H+ [cytosol] + Mn2+ [cytosol] + phosphate [cytosol]
   Genes: CN81_RS11290 and CN81_RS11295 and unknown gene and CN81_RS11285

96. Nicotinic acid transport in via ABC transporter
   ATP [cytosol] + H2O [cytosol] + Nicotinate [extracellular space] -> ADP [cytosol] + H+ [cytosol] + Nicotinate [cytosol] + phosphate [cytosol]
   Genes: 760776.3.1235.peg

97. Sodium Proton Antiporter (H:Na Is 1:1)
   H+ [extracellular space] + Sodium [cytosol] <-> H+ [cytosol] + Sodium [extracellular space]
   Genes: CN81_RS06660 or (unknown gene and CN81_RS06660)

98. Nicotinamide transport by proton symport reversible
   H+ [cytosol] + Nicotinamide [cytosol] <-> H+ [extracellular space] + Nicotinamide [extracellular space]

99. Transport of Ammonium ion, EC 3.2.1.18
   Ammonium [extracellular space] <-> Ammonium [cytosol]

100. NMN permease
   NMN [extracellular space] -> NMN [cytosol]
   Genes: 760776.3.1828_8.peg

101. O2 transport in via diffusion
   O2 [extracellular space] -> O2 [cytosol]

102. Lead (Pb+2) ABC transporter
   ATP [cytosol] + H2O [cytosol] + Lead [cytosol] -> ADP [cytosol] + H+ [cytosol] + Lead [extracellular space] + phosphate [cytosol]
   Genes: CN81_RS06995 or CN81_RS13825

103. phosphate transport via ABC system, EC 3.6.3.27
   ATP [cytosol] + H2O [cytosol] + phosphate [extracellular space] -> ADP [cytosol] + H+ [cytosol] + 2 phosphate [cytosol]
   Genes: (CN81_RS10115 or CN81_RS13740) and (CN81_RS10105 or CN81_RS13750 or CN81_RS10100) and (CN81_RS13745 or CN81_RS10110) and (CN81_RS13735 or CN81_RS10120)

104. PIt7ir
   3 Sodium [extracellular space] + phosphate [extracellular space] -> 3 Sodium [cytosol] + phosphate [cytosol]
   Genes: CN81_RS06010

105. Pantothenate transport via ECF transporter
   ATP [cytosol] + H2O [cytosol] + (R)-Pantothenate [extracellular space] -> ADP [cytosol] + H+ [cytosol] + phosphate [cytosol] + (R)-Pantothenate [cytosol]

106. L-proline transport via ABC system
   ATP [cytosol] + H2O [cytosol] + L-proline [extracellular space] -> ADP [cytosol] + H+ [cytosol] + phosphate [cytosol] + L-proline [cytosol]
   Genes: CN81_RS12260 or CN81_RS12255

107. Putrescine-ABC transport, EC 3.6.3.31
   ATP [cytosol] + H2O [cytosol] + Putrescine [extracellular space] -> ADP [cytosol] + H+ [cytosol] + phosphate [cytosol] + Putrescine [cytosol]
   Genes: CN81_RS10060 and unknown gene and CN81_RS10050 and CN81_RS10065 and unknown gene and CN81_RS10055 and unknown gene

108. Pyridoxine transport via ECF transporter
   ATP [cytosol] + H2O [cytosol] + Pyridoxine [extracellular space] -> ADP [cytosol] + H+ [cytosol] + phosphate [cytosol] + Pyridoxine [cytosol]

109. Ubiquinone-8 uptake via ABC transporter
   ATP [cytosol] + H2O [cytosol] + Ubiquinone-8 [extracellular space] -> ADP [cytosol] + H+ [cytosol] + phosphate [cytosol] + Ubiquinone-8 [cytosol]

110. raffinose transport via ABC system (import)
   ATP [cytosol] + H2O [cytosol] + Raffinose [extracellular space] -> ADP [cytosol] + H+ [cytosol] + phosphate [cytosol] + Raffinose [cytosol]

111. riboflavin transport in via proton symport reversible
   H+ [extracellular space] + Riboflavin [extracellular space] <-> H+ [cytosol] + Riboflavin [cytosol]
   Genes: CN81_RS05980

112. salicin transport via PEP:Pyr PTS
   Phosphoenolpyruvate [cytosol] + Salicin [extracellular space] -> Pyruvate [cytosol] + Salicin 6-phosphate [cytosol]
   Genes: CN81_RS06340 and CN81_RS06340 and CN81_RS06340 and unknown gene and CN81_RS09115

113. D sorbitol transport via PEPPyr PTS
   Phosphoenolpyruvate [cytosol] + D-glucitol [extracellular space] -> Pyruvate [cytosol] + D-Sorbitol 6-phosphate [cytosol]
   Genes: unknown genes and CN81_RS09115 and unknown gene

114. sulfate transport in via proton symport
   H+ [extracellular space] + sulfate [extracellular space] <-> H+ [cytosol] + sulfate [cytosol]

115. spermidine transport via ABC system, EC 3.6.3.31
   ATP [cytosol] + H2O [cytosol] + Spermidine [extracellular space] -> ADP [cytosol] + H+ [cytosol] + phosphate [cytosol] + Spermidine [cytosol]
   Genes: CN81_RS10065 and unknown gene and CN81_RS10060 and CN81_RS10050 and unknown genes and CN81_RS10055

116. stachyose transport via ABC system (import)
   ATP [cytosol] + H2O [cytosol] + Stachyose [extracellular space] -> ADP [cytosol] + H+ [cytosol] + phosphate [cytosol] + Stachyose [cytosol]

117. succinate transport via proton symport
   H+ [extracellular space] + Succinate [extracellular space] <-> H+ [cytosol] + Succinate [cytosol]

118. sucrose transport via PEP:Pyr PTS, EC 2.7.1.69
   Phosphoenolpyruvate [cytosol] + Sucrose [extracellular space] -> Pyruvate [cytosol] + Sucrose 6-phosphate [cytosol]
   Genes: CN81_RS11640 and unknown gene and CN81_RS09115 and CN81_RS11640

119. thiamine transport via ABC system
   ATP [cytosol] + H2O [cytosol] + Thiamin [extracellular space] -> ADP [cytosol] + H+ [cytosol] + phosphate [cytosol] + Thiamin [cytosol]
   Genes: 760776.3.2227_42.peg or 760776.3.2228_43.peg or 760776.3.2229_44.peg

120. L-threonine reversible transport via proton symport
   H+ [extracellular space] + L-threonine [extracellular space] <-> H+ [cytosol] + L-threonine [cytosol]

121. Trimethylamine N-oxide transport via proton symport, reversible
   H+ [extracellular space] + Trimethylamine N-oxide [extracellular space] <-> H+ [cytosol] + Trimethylamine N-oxide [cytosol]

122. Trimethylamine transport via proton symport, reversible
   H+ [extracellular space] + trimethylamine [extracellular space] <-> H+ [cytosol] + trimethylamine [cytosol]

123. trehalose transport via PEP:Pyr PTS, EC 2.7.1.69
   Phosphoenolpyruvate [cytosol] + Trehalose [extracellular space] -> Pyruvate [cytosol] + alpha,alpha-Trehalose 6-phosphate [cytosol]
   Genes: CN81_RS09115 and unknown genes

124. uracil transport in via proton symport
   H+ [extracellular space] + uracil [extracellular space] -> H+ [cytosol] + uracil [cytosol]
   Genes: CN81_RS09615

125. L-valine transport via ABC system
   ATP [cytosol] + H2O [cytosol] + L-valine [extracellular space] -> ADP [cytosol] + H+ [cytosol] + phosphate [cytosol] + L-valine [cytosol]
   Genes: 760776.3.759_22.peg or 760776.3.761_23.peg or 760776.3.762_26.peg or 760776.3.763_25.peg or 760776.3.764_24.peg

126. L-Valine Transport via Diffusion (Extracellular to Cytosol)
   L-valine [extracellular space] <-> L-valine [cytosol]
   Genes: 760776.3.196_29.peg

127. L valine transport in via proton symport
   H+ [extracellular space] + L-valine [extracellular space] -> H+ [cytosol] + L-valine [cytosol]
   Genes: CN81_RS06540

128. L-Valine Transport in via Sodium Symport
   Sodium [extracellular space] + L-valine [extracellular space] -> Sodium [cytosol] + L-valine [cytosol]
   Genes: 760776.3.644_27.peg

129. xanthine transport in via proton symport
   H+ [extracellular space] + Xanthine [extracellular space] -> H+ [cytosol] + Xanthine [cytosol]
   Genes: 760776.3.1817.peg

130. D-xylose transport via ABC system
   ATP [cytosol] + H2O [cytosol] + aldehydo-D-xylose [extracellular space] -> ADP [cytosol] + H+ [cytosol] + phosphate [cytosol] + aldehydo-D-xylose [cytosol]

131. Free Diffusion
   formaldehyde [extracellular space] <-> formaldehyde [cytosol]

132. Major Facilitator(MFS) TCDB:2.A.1.14.6
   Chloride [extracellular space] <-> Chloride [cytosol]

133. 7-Aminoclonazepam transport, reversible, hypothetical reaction
   7-Aminoclonazepam [extracellular space] <-> 7-Aminoclonazepam [cytosol]

134. 7-Amino Nitrozepam transport, reversible, hypothetical reaction
   7-Amino Nitrozepam [extracellular space] <-> 7-Amino Nitrozepam [cytosol]

135. Chloramphenicol transport, reversible, hypothetical reaction
   Chloramphenicol [extracellular space] <-> Chloramphenicol [cytosol]

136. Clonazepam transport, reversible, hypothetical reaction
   Clonazepam [extracellular space] <-> Clonazepam [cytosol]

137. Nitrosochloramphenicol transport, reversible, hypothetical reaction
   Nitrosochloramphenicol [extracellular space] <-> Nitrosochloramphenicol [cytosol]

138. Nitrazepam transport, reversible, hypothetical reaction
   Nitrazepam, Benzalin, Neozepam [extracellular space] <-> Nitrazepam, Benzalin, Neozepam [cytosol]

139. Copper transport via ABC system, EC 3.6.3.4
   ATP [cytosol] + Cu2+ [extracellular space] + H2O [cytosol] -> ADP [cytosol] + Cu2+ [cytosol] + H+ [cytosol] + phosphate [cytosol]
   Genes: CN81_RS13825 or CN81_RS06995

140. Copper export via ATPase, EC 3.6.3, 3.6.3.4
   ATP [cytosol] + Cu2+ [cytosol] + H2O [cytosol] -> ADP [cytosol] + Cu2+ [extracellular space] + H+ [cytosol] + phosphate [cytosol]
   Genes: CN81_RS06995 or CN81_RS13825

141. magnesium transport via ABC system, EC 3.6.3.2
   ATP [cytosol] + H2O [cytosol] + magnesium [extracellular space] -> ADP [cytosol] + H+ [cytosol] + magnesium [cytosol] + phosphate [cytosol]

142. magnesium transport in/out via permease (no H+)
   magnesium [cytosol] <-> magnesium [extracellular space]
   Genes: CN81_RS04560 or CN81_RS11790

Subsystem: Transport, extracellular